One subsystem of AGORA2 Escherichia coli DEC13B, a genome-scale metabolic model of Escherichia coli DEC13B, version 2.01: 20 reactions and 16 genes.

- Glyceraldehyde 3-phosphate + H+ + Pyruvate → CO2 + 1-deoxy-D-xylulose 5-phosphate in the cytosol. 1-deoxy-D-xylulose 5-phosphate synthase (EC 4.1.3.37), encoded by 868197.3.396.peg.
- 1-deoxy-D-xylulose 5-phosphate + H+ + NADPH ⇌ 2-C-methyl-D-erythritol 4-phosphate + NADP+ in the cytosol. 1-deoxy-D-xylulose reductoisomerase, reversible (EC 1.1.1.267), encoded by BE67_RS20790 or WP_000811923.1.
- 2-C-methyl-D-erythritol 4-phosphate + CTP + H+ → 4-(cytidine 5-diphospho)-2-C-methyl-D-erythritol + Diphosphate in the cytosol. 2-C-methyl-D-erythritol 4-phosphate cytidylyltransferase (EC 2.7.7.60), encoded by BE67_RS08770 or WP_000246138.1.
- 4-(cytidine 5-diphospho)-2-C-methyl-D-erythritol + ATP → 2-phospho-4-(cytidine 5-diphospho)-2-C-methyl-D-erythritol + ADP + H+ in the cytosol. 4-(cytidine 5-diphospho)-2-C-methyl-D-erythritol kinase (EC 2.7.1.148), encoded by BE67_RS16105.
- 2-phospho-4-(cytidine 5-diphospho)-2-C-methyl-D-erythritol → 2-C-methyl-D-erythritol 2,4-cyclodiphosphate + CMP in the cytosol. 2-C-methyl-D-erythritol 2,4-cyclodiphosphate synthase (EC 4.6.1.12), encoded by BE67_RS08775 or WP_001219242.1.
- 2-C-methyl-D-erythritol 2,4-cyclodiphosphate + NADH → 1-hydroxy-2-methyl-2-(E)-butenyl 4-diphosphate + H2O + NAD+ in the cytosol. 2C-methyl-D-erythritol 2,4 cyclodiphosphate dehydratase (EC 1.17.7.1), encoded by BE67_RS09995.
- 1-hydroxy-2-methyl-2-(E)-butenyl 4-diphosphate + H+ + NADH → Dimethylallyl diphosphate + H2O + NAD+ in the cytosol. 1-hydroxy-2-methyl-2-(E)-butenyl 4-diphosphate reductase (dmpp) (EC 1.17.1.2), encoded by WP_001166405.1 or BE67_RS21480.
- Aspulvinone E + 2 Dimethylallyl diphosphate ⇌ Aspulvinone H + 2 Diphosphate in the cytosol. Dimethylallyl-diphosphate:aspulvinone-E dimethylallyltransferase, encoded by BE67_RS02000.
- 1-hydroxy-2-methyl-2-(E)-butenyl 4-diphosphate + H+ + NADPH ⇌ Dimethylallyl diphosphate + H2O + NADP+ in the cytosol. 4-hydroxy-3-methylbut-2-enyl diphosphate reductase (NADP), reversible (EC 1.17.1.2), encoded by BE67_RS21480 or WP_001166405.1.
- Dimethylallyl diphosphate + Leachianone G ⇌ Diphosphate + Sophoraflavanone G in the cytosol. dimethylallyl-diphosphate:leachianone-G 2-dimethylallyltransferase, encoded by BE67_RS01280.
- Dimethylallyl diphosphate + Naringenin ⇌ Flavaprenin + Diphosphate in the cytosol. dimethylallyl-diphosphate:naringenin 8-dimethylallyltransferase, encoded by BE67_RS02610.
- 1-hydroxy-2-methyl-2-(E)-butenyl 4-diphosphate + H+ + NADH → H2O + Isopentenyl diphosphate + NAD+ in the cytosol. 1-hydroxy-2-methyl-2-(E)-butenyl 4-diphosphate reductase (ipdp) (EC 1.17.1.2), encoded by WP_001166405.1 or BE67_RS21480.
- 2-trans,6-trans,10-trans-geranylgeranyl diphosphate(3-) + Isopentenyl diphosphate → all-trans-Pentaprenyl diphosphate + Diphosphate in the cytosol. geranylgeranyltranstransferase (EC 2.5.1.81), encoded by BE67_RS06455.
- Isopentenyl diphosphate + all-trans-Pentaprenyl diphosphate → all-trans-Hexaprenyl diphosphate + Diphosphate in the cytosol. trans-pentaprenyltranstransferase (EC 2.5.1.90), encoded by BE67_RS06455.
- all-trans-Hexaprenyl diphosphate + Isopentenyl diphosphate → all-trans-Heptaprenyl diphosphate + Diphosphate in the cytosol. trans-hexaprenyltranstransferase (EC 2.5.1.30), encoded by BE67_RS06455.
- all-trans-Heptaprenyl diphosphate + Isopentenyl diphosphate → all-trans-Octaprenyl diphosphate + Diphosphate in the cytosol. all-trans-Heptaprenyltransferase (EC 2.5.1.90), encoded by BE67_RS06455.
- Farnesyl diphosphate + 4 Isopentenyl diphosphate → all-trans-Heptaprenyl diphosphate + 4 Diphosphate in the cytosol. prenyl transferase (EC 2.5.1.30), no gene assigned.
- 1-hydroxy-2-methyl-2-(E)-butenyl 4-diphosphate + H+ + NADPH → H2O + Isopentenyl diphosphate + NADP+ in the cytosol. isopentenyl-diphosphateNAD(P)+ oxidoreductase (EC 1.17.1.2), encoded by WP_001166405.1 or BE67_RS21480.
- H2O + O2 + Prenyl-L-cysteine → L-cysteine + Hydrogen peroxide + Prenal in the cytosol. S-prenyl-L-cysteine:oxygen oxidoreductase, encoded by WP_001295196.1.
- 4-hydroxybenzoate + all-trans-Nonaprenyl diphosphate; solanesyl diphosphate ⇌ Nonaprenyl-4-hydroxybenzoate + Diphosphate in the cytosol. solanesyl-diphosphate:4-hydroxybenzoate nonaprenyltransferase, encoded by BE67_RS02000.

Genes: BE67_RS16105, BE67_RS02000, WP_001166405.1, BE67_RS21480, BE67_RS20790, WP_000811923.1, 868197.3.396.peg, BE67_RS06455, BE67_RS01280, BE67_RS09995, BE67_RS08775, WP_001219242.1, BE67_RS08770, WP_000246138.1, BE67_RS02610, WP_001295196.1

Subsystem: Terpenoid backbone biosynthesis